Path2Models BMID000000141877: Tetracycline biosynthesis
Organism: Streptomyces avermitilis (strain ATCC 31267 / DSM 46492 / JCM 5070 / NCIMB 12804 / NRRL 8165 / MA-4680)
1 reaction and 3 genes.
The model assigns no subsystems; reactions are grouped by the KEGG pathway of their KEGG reaction, so a group may be only a fragment of its pathway. Arrows are two-way because the pipeline did not curate directions.

reaction | equation | compartment | EC | gene rule | PMID
MNXR358_i: Acetyl-CoA:carbon-dioxide ligase (ADP-forming) | H(+) + malonyl-CoA(5-) + ADP + phosphate ⇌ acetyl-CoA(4-) + ATP + bicarbonate | intracellular | 6.4.1.2 | SAVERM_RS29520 or SAVERM_RS17270 or SAVERM_RS27240 | -

Genes: SAVERM_RS29520, SAVERM_RS17270, SAVERM_RS27240